Arthrobacter_sp._FB24_SEED_model (yw595/SEED): Exchange and demand reactions
Organism: Arthrobacter sp. FB24
102 reactions.

Boundary reactions, extracellular, both ways: BIOT; L-Methionine S-oxide; Urea; Thiamin; Na+_Na; met-L-ala-L; L-Isoleucine; L-Tyrosine; HYXN; L-Phenylalanine; Choline; Maltose; Ca2+; H2O; ala-L-glu-L; D-Glucose; gly-asp-L; Gly-Cys; Fumarate; gly-pro-L; L-Lactate; L-Methionine; D-Serine; Sulfate; Succinate; D-Alanine; D-Fructose; Ursin; Thyminose; L-Glutamate; Amylotriose; Gly-Phe; D-Ribose; Uracil; L-Valine; Phosphate; Gly-Tyr; Nitrite; Glycerol; L-Tryptophan; NH3; XAN; D-Methionine; L-Lysine; Cytosine; Fe2+; Mn2+; Ni2+; Gly-Met; Mg_Mg; D-Mannose; PPi; ala-L-Thr-L; L-Histidine; ocdca; L-Serine; D-Mannitol; H+; Zn2+; Arsenite; Gly-Leu; Co2+; Gly-Gln; L-Leucine; L-Proline; Ala-Leu; Nicotinamide ribonucleotide; O2; Cu2+; Glycine; Cd2+; L-Arginine; Molybdate; L-Inositol; CO2; Hg2+; L-alanylglycine; Arsenate; K+; L-methionine R-oxide; Ala-His; Glycerol-3-phosphate; LACT; Spermidine; BET; Cl-; Salicin; ala-L-asp-L; gly-glu-L; Maltohexaose; gly-asn-L; fe3; L-Arabinose; N-Acetyl-D-glucosamine; Allantoin; Nitrate; Putrescine; L-Glutamine; Pb; Cys-Gly; Ala-Gln.
Boundary reactions, cytosol, both ways: Biomass.